Pathway: Aminobenzoate degradation - Dickeya fangzhongdai ND14b
KEGG pathway ced00627
Organism: Dickeya fangzhongdai ND14b (Prokaryotes > Bacteria > Enterobacteria > Dickeya)
The steps and any description are KEGG's general ones. This genome's genes are matched to them by orthology.
Class: Metabolism > Xenobiotics biodegradation and metabolism

[Reactions]
Benzoyl phosphate => Benzoate. Benzoyl phosphate + H2O <=> Benzoate + Orthophosphate (R01421, EC 3.6.1.7). Catalysed by acylphosphatase: LH89_18910.
Phenol => 4-Hydroxybenzoate. 4-Hydroxybenzoate <=> Phenol + CO2 (R01238, EC 4.1.1.61). Catalysed by flavin prenyltransferase: LH89_19680.
Benzonitrile => Benzoate. Benzonitrile + 2 H2O <=> Benzoate + Ammonia (R05591, EC 3.5.5.1). Catalysed by nitrilase: LH89_02425.
